One subsystem of RA9 (SystemsBioinformatics/pub-data), a genome-scale metabolic model of Pseudomonas putida KT2440: 7 reactions and 6 genes.

1. 1-deoxy-D-xylulose 5-phosphate synthase;1-deoxyxylulose-5-phosphate synthase;1-deoxy-D-xylulose-5-phosphate synthase, EC 2.2.1.7
   D-glyceraldehyde 3-phosphate + H+ + pyruvate => CO2 + 1-deoxy-D-xylulose 5-phosphate  (system)
   Genes: PP_0527

2. 1-deoxy-D-xylulose 5-phosphate reductoisomerase;1-deoxy-D-ribulose 5-phosphate reductoisomerase, EC 1.1.1.267
   2-C-methyl-D-erythritol 4-phosphate + NADP+ <=> 1-deoxy-D-xylulose 5-phosphate + NADPH + H+  (system)
   Genes: PP_1597

3. 4-diphosphocytidyl-2C-methyl-D-erythritol synthase, EC 2.7.7.60
   2-C-methyl-D-erythritol 4-phosphate + CTP + H+ => 4-(cytidine 5'-diphospho)-2-C-methyl-D-erythritol + diphosphate  (system)
   Genes: PP_1614

4. 4-(cytidine 5'-diphospho)-2-C-methyl-D-erythritol kinase;4-diphosphocytidyl-2-C-methyl-D-erythritol kinase, EC 2.7.1.148
   4-(cytidine 5'-diphospho)-2-C-methyl-D-erythritol + ATP => 2-phospho-4-(cytidine 5'-diphospho)-2-C-methyl-D-erythritol + ADP + H+  (system)
   Genes: PP_0723

5. 2-C-methyl-D-erythritol 2,4-cyclodiphosphate synthase;2C-methyl-D-erythritol 2,4-cyclodiphosphate synthase, EC 4.6.1.12
   2-phospho-4-(cytidine 5'-diphospho)-2-C-methyl-D-erythritol => 2-C-methyl-D-erythritol-2,4-cyclodiphosphate + CMP  (system)
   Genes: PP_1618

6. dimethylallyl-diphosphate:NAD(P)+ oxidoreductase, EC 1.17.7.4
   (E)-4-hydroxy-3-methylbut-2-en-1-yl diphosphate + 2 H+ + 2 Reduced-ferredoxins => dimethylallyl diphosphate + 2 Oxidized-ferredoxins + H2O  (system)
   Genes: PP_0606

7. isopentenyl-diphosphate:NAD(P)+ oxidoreductase, EC 1.17.7.4
   (E)-4-hydroxy-3-methylbut-2-en-1-yl diphosphate + 2 H+ + 2 Reduced-ferredoxins => isopentenyl diphosphate + 2 Oxidized-ferredoxins + H2O  (system)
   Genes: PP_0606

Subsystem: methylerythritol phosphate pathway II